1948775.0 (lanl/friendlyNets): Lipopolysaccharide biosynthesis
Organism: Patescibacteria group bacterium UBA1441
16 reactions.
The model file names no subsystems; reactions are grouped by the subsystem or pathway that their identifiers have in BiGG, VMH, KEGG or MetaCyc, so a group may be only a fragment of its pathway.

1. D-glycero-beta-D-manno-heptose-7-phosphate aldose-ketose-isomerase, EC 5.3.1.28
   Sedoheptulose7-phosphate -> D-Glycero-D-manno-heptose7-phosphate  (cytosol)

2. ATP:D-glycero-beta-D-manno-heptose 7-phosphate 1-phosphotransferase, EC 2.7.1.167
   D-Glycero-D-manno-heptose7-phosphate + ATP -> D-Glycero-D-manno-heptose1-7-bisphosphate + ADP + H+  (cytosol)

3. D-glycero-beta-D-manno-heptose 1,7-bisphosphate 7-phosphohydrolase, EC 3.1.3.82
   H2O + D-Glycero-D-manno-heptose1-7-bisphosphate -> D-Glycero-D-manno-heptose1-phosphate + Phosphate  (cytosol)

4. ATP:D-glycero-beta-D-manno-heptose 1-phosphate adenylyltransferase, EC 2.7.7.70
   ATP + D-Glycero-D-manno-heptose1-phosphate -> ADP-D-glycero-D-manno-heptose + PPi  (cytosol)

5. ADP-D-glycero-D-manno-heptose 6-epimerase, EC 5.1.3.20
   ADP-D-glycero-D-manno-heptose -> ADP-L-glycero-D-manno-heptose  (cytosol)

6. CTP:3-deoxy-D-manno-octulosonate cytidylyltransferase, EC 2.7.7.38
   CTP + KDO -> PPi + H+ + CMP-KDO  (cytosol)

7. CMP-3-deoxy-D-manno-oct-2-ulosonate:(KDO)-lipid IVA 3-deoxy-D-manno-oct-2-ulosonate transferase, EC 2.4.99.13
   KDO-lipid IV(A) + CMP-KDO -> CMP + H+ + kdo2-lipid iva  (cytosol)

8. Endotoxin Synthesis (lauroyl transferase), EC 2.3.1.-, 2.3.1.241
   kdo2-lipid iva + Dodecanoyl-ACP -> Lauroyl-KDO2-lipid IV(A) + ACP  (cytosol)

9. Endotoxin Synthesis (myristoyl transferase), EC 2.3.1.-
   Lauroyl-KDO2-lipid IV(A) + Myristoyl-ACP -> kdo2-lipid a + ACP  (cytosol)

10. CMP-3-deoxy-D-manno-oct-2-ulosonate:lipid IVA 3-deoxy-D-manno-oct-2-ulosonate transferase, EC 2.4.99.12
   CMP-KDO + Lipid IV(A) -> CMP + H+ + KDO-lipid IV(A)  (cytosol)

11. (R)-3-Hydroxytetradecanoly-[acyl-carrier-protein]:UDP-N-acetyl-glucosamine 3-O-(3-hydroxytetradecanoyl)transferase, EC 2.3.1.129
   UDP-N-acetylglucosamine + H+ + HMA -> UDP-3-O-(beta-hydroxymyristoyl)-N-acetylglucosamine + ACP  (cytosol)

12. UDP-3-O-[(3R)-3-hydroxymyristoyl]-N-acetylglucosamine amidohydrolase, EC 3.5.1.108
   UDP-3-O-(beta-hydroxymyristoyl)-N-acetylglucosamine + H2O -> Acetate + UDP-3-O-(beta-hydroxymyristoyl)-D-glucosamine  (cytosol)

13. (3R)-3-hydroxymyristoyl-[acyl-carrier protein]:UDP-3-O-[(3R)-3-hydroxymyristoyl]-alpha-D-glucosamine N-acetyltransferase, EC 2.3.1.191
   UDP-3-O-(beta-hydroxymyristoyl)-D-glucosamine + HMA -> UDP-2,3-bis(3-hydroxytetradecanoyl)glucosamine + ACP  (cytosol)

14. UDP-2,3-bis(3-hydroxytetradecanoyl)glucosamine:2,3-bis-(3-hydroxytetradecanoyl)-alpha-D-glucosaminyl-1-phosphate 2,3-bis(3-hydroxytetradecanoyl)-glucosaminyltransferase, EC 2.4.1.182
   UDP-2,3-bis(3-hydroxytetradecanoyl)glucosamine + Lipid X -> UDP + Lipid A disaccharide  (cytosol)

15. ATP:2,3,2',3'-tetrakis(3-hydroxytetradecanoyl)-D-glucosaminyl-beta-D-1,6-glucosaminyl-alpha-phosphate 4-O'-phosphotransferase, EC 2.7.1.130
   Lipid A disaccharide + ATP -> Lipid IV(A) + ADP + H+  (cytosol)

16. UDP-2,3-bis[(3R)-3-hydroxymyristoyl]-alpha-D-glucosamine 2,3-bis[(3R)-3-hydroxymyristoyl]-beta-D-glucosaminyl 1-phosphate phosphohydrolase, EC 3.6.1.54
   H2O + UDP-2,3-bis(3-hydroxytetradecanoyl)glucosamine -> 2 H+ + UMP + Lipid X  (cytosol)